Reactions with no subsystem in Citrobacter koseri (strain ATCC BAA-895 / CDC 4225-83 / SGSC4696) (part 1 of 6)
Subsystem of Path2Models BMID000000141505, a genome-scale metabolic model of Citrobacter koseri (strain ATCC BAA-895 / CDC 4225-83 / SGSC4696). It holds 870 reactions and 573 genes.

- C15814 <=> C15815 in the intracellular. R07462 (EC 2.7.7.73), encoded by thiF [CKO_02994].
- 2-iminoacetate + C15815 + L-tyrosine zwitterion <=> 4-methyl-5-(2-phosphonatooxyethyl)thiazole(2-) in the intracellular. R07465, encoded by thiG [CKO_02996].
- 4-methyl-5-(2-phosphonatooxyethyl)thiazole(2-) <=> C15815 + 1-deoxy-D-xylulose 5-phosphate(2-) + L-tyrosine zwitterion in the intracellular. R07464, encoded by thiG [CKO_02996] or thiH [CKO_02997].
- 2-iminoacetate + 1-deoxy-D-xylulose 5-phosphate(2-) + a thiocarboxy-adenylated-[ThiS-Protein] <=> a ThiS sulfur-carrier protein + 2 H2O + (R,Z)- 2-(2-carboxy-4-methylthiazol-5(2H)-ylidene)ethyl phosphate in the intracellular. MNXR24802_i (EC 2.8.1.10), encoded by MetaCyc_GJ8L_2988_MONOMER.
- diphosphate(3-) + a carboxy-adenylated-[ThiS sulfur-carrier protein] <=> a ThiS sulfur-carrier protein + ATP in the intracellular. MNXR24017_i (EC 2.7.7.73), no gene assigned.
- 2 H(+) + 2-Methyl-4-amino-5-hydroxymethylpyrimidine diphosphate + (R,Z)- 2-(2-carboxy-4-methylthiazol-5(2H)-ylidene)ethyl phosphate <=> diphosphate(3-) + CO(2) + thiamine(1+) monophosphate(2-) in the intracellular. MNXR62641_i (EC 2.5.1.3), encoded by MetaCyc_GJ8L_2985_MONOMER.
- CoA + pyruvate + NAD(+) <=> NADH(2-) + CO(2) + acetyl-CoA(4-) in the intracellular. pyruvate:NAD+ 2-oxidoreductase (CoA-acetylating) (EC 1.2.1.-, 1.2.1.51, 1.2.4.1, 1.8.1.4, 2.3.1.12), encoded by pflB [CKO_02168] or CKO_RS09675 [CKO_02287] or CKO_RS13005 [CKO_03043] or lpdA [CKO_03256] or aceF [CKO_03258] or aceE [CKO_03259] or lpdA [CKO_03852] or pflB [CKO_04514] or MetaCyc_GJ8L_2206_MONOMER or MetaCyc_GJ8L_3252_MONOMER.
- acetyl-CoA(4-) + Carboxybiotin-carboxyl-carrier protein <=> malonyl-CoA(5-) + Holo-[carboxylase] in the intracellular. Acetyl-CoA:carbon-dioxide ligase (ADP-forming) (EC 6.4.1.2), encoded by accD [CKO_00470] or accA [CKO_03181] or accB [CKO_04666] or accC [CKO_04667].
- ATP + bicarbonate + Holo-[carboxylase] <=> Carboxybiotin-carboxyl-carrier protein + ADP + phosphate in the intracellular. biotin-carboxyl-carrier-protein:carbon-dioxide ligase (ADP-forming) (EC 6.3.4.14), encoded by accC [CKO_04667] or accD [CKO_00470] or accA [CKO_03181] or accB [CKO_04666].
- H(+) + CoA + H2O + N-acetylglutaminylglutamine <=> acetyl-CoA(4-) + 2 L-glutamine zwitterion in the intracellular. MNXR63000_i, no gene assigned.
- CoA + β-ketovaleryl-CoA <=> acetyl-CoA(4-) + propanoyl-CoA in the intracellular. MNXR62625_i (EC 2.3.1.9), encoded by MetaCyc_GJ8L_4208_MONOMER.
- CoA + 2-methylacetoacetyl-CoA(4-) <=> acetyl-CoA(4-) + propanoyl-CoA in the intracellular. MNXR62028_i (EC 2.3.1.9), encoded by MetaCyc_GJ8L_4208_MONOMER.
- H2O + oxaloacetate + propanoyl-CoA <=> H(+) + CoA + (2S,3S)-2-methylcitrate(3-) in the intracellular. MNXR61478_i (EC 2.3.3.5), encoded by MetaCyc_GJ8L_2822_MONOMER.
- H2O + trans-2-methylaconitate <=> (2S,3S)-2-methylcitrate(3-) in the intracellular. MNXR34061_i (EC 4.2.1.117), encoded by MetaCyc_GJ8L_2821_MONOMER.
- (Z)-but-2-ene-1,2,3-tricarboxylate + H2O <=> (2S,3S)-2-methylcitrate(3-) in the intracellular. MNXR33677_i (EC 4.2.1.79), encoded by MetaCyc_GJ8L_2821_MONOMER.
- diphosphate(3-) + AMP + propanoyl-CoA <=> CoA + ATP + propionate in the intracellular. MNXR62077_i (EC 6.2.1.17), encoded by MetaCyc_GJ8L_2820_MONOMER.
- H(+) + NADPH + acryloyl-CoA(4-) <=> NADP(+) + propanoyl-CoA in the intracellular. MNXR63690_i (EC 1.3.1.84), encoded by MetaCyc_GJ8L_2820_MONOMER.
- H(+) + CoA + ATP + NADPH + 3-hydroxypropanoate <=> diphosphate(3-) + AMP + H2O + NADP(+) + propanoyl-CoA in the intracellular. MNXR63654_i, encoded by MetaCyc_GJ8L_2820_MONOMER.
- H(+) + NADH(2-) + propanoyl-CoA <=> CoA + NAD(+) + propanal in the intracellular. MNXR62675_i (EC 1.2.1.-), encoded by MetaCyc_GJ8L_784_MONOMER.
- CoA + 2-oxoglutarate + NAD(+) <=> NADH(2-) + CO(2) + succinyl-CoA(5-) in the intracellular. 2-Oxoglutarate dehydrogenase complex (EC 1.2.1.52, 1.2.4.2, 1.8.1.4, 2.3.1.61), encoded by odhB [CKO_02433] or sucA [CKO_02434] or lpdA [CKO_03256] or lpdA [CKO_03852] or odhB [CKO_03853] or CKO_RS16485 [CKO_03854].
- 2 H(+) + 2-oxoglutarate + Enzyme N6-(lipoyl)lysine <=> CO(2) + [Dihydrolipoyllysine-residue succinyltransferase] S-succinyldihydrolipoyllysine in the intracellular. 2-oxoglutarate:[dihydrolipoyllysine-residue succinyltransferase]-lipoyllysine 2-oxidoreductase (decarboxylating, acceptor-succinylating) (EC 1.2.4.2), encoded by odhB [CKO_02433] or sucA [CKO_02434] or lpdA [CKO_03256] or lpdA [CKO_03852] or odhB [CKO_03853] or CKO_RS16485 [CKO_03854].
- H(+) + formate <=> CO(2) + H2 in the intracellular. R09094, encoded by fdxH [CKO_01514] or fdnI [CKO_01515] or fdhF [CKO_01821] or CKO_03116 or fdnG [CKO_03117] or fdoH [CKO_03118] or fdoI [CKO_03119] or CKO_03800 or fdhF [CKO_03803] or MetaCyc_GJ8L_4068_MONOMER.
- NAD(+) + (2R,3S)-3-isopropylmalate(2-) <=> NADH(2-) + CO(2) + 4-methyl-2-oxopentanoate in the intracellular. RXN-13158.c (EC 1.1.1.85), encoded by leuB [CKO_03305] or MetaCyc_GJ8L_3298_MONOMER.
- CO(2) + phosphoenolpyruvate + IDP <=> ITP(3-) + oxaloacetate in the intracellular. MNXR62608_i (EC 4.1.1.32), encoded by MetaCyc_GJ8L_3031_MONOMER or MetaCyc_GJ8L_4807_MONOMER.
- citrate <=> acetate + oxaloacetate in the intracellular. citrate oxaloacetate-lyase (forming acetate from the pro-S carboxymethyl group of citrate) (EC 4.1.3.6), encoded by citD [CKO_02542] or CKO_RS10780 [CKO_02543] or citF [CKO_02544] or CKO_RS10320 [CKO_02439] or MetaCyc_GJ8L_2535_MONOMER.
- H(+) + thioredoxin + trioxidosulfanidosulfate(1-) + O-acetyl-L-serine zwitterion <=> thioredoxin disulfide + acetate + L-cysteine zwitterion + HSO(3)(-) in the intracellular. O3-acetyl-L-serine:thiosulfate 2-amino-2-carboxyethyltransferase (reducing, L-cysteine-forming) (EC 2.5.1.47, 2.5.1.49, 4.2.99.8), encoded by cysM [CKO_00369] or cysK [CKO_00379] or CKO_RS11540 [CKO_02713].
- acetate + ATP + a [citrate-lyase] (thiol form) <=> diphosphate(3-) + AMP + a [citrate-lyase] (acetyl form) in the intracellular. MNXR20224_i (EC 6.2.1.22), no gene assigned.
- S-acetylphosphopantotheine(2-) + a [citrate-lyase] (thiol form) <=> D-pantetheine 4'-phosphate + a [citrate-lyase] (acetyl form) in the intracellular. MNXR19391_i (EC 2.3.1.49), no gene assigned.
- 6 H2O + a [citrate-lyase] (acetyl form) <=> 6 acetate + a [citrate-lyase] (thiol form) in the intracellular. MNXR20227_i (EC 3.1.2.16), no gene assigned.
- 2 H(+) + acetate + L-selenocysteine zwitterion <=> H(+) + O-acetyl-L-serine zwitterion + hydrogen selenide in the intracellular. O3-Acetyl-L-serine acetate-lyase (adding hydrogen sulfide) (EC 2.5.1.47), encoded by MetaCyc_GJ8L_369_MONOMER or MetaCyc_GJ8L_379_MONOMER or MetaCyc_GJ8L_5029_MONOMER.
- H(+) + NADPH + glutathioselenol(1-) <=> NADP(+) + glutathione + hydrogen selenide in the intracellular. MNXR62703_i, no gene assigned.
- glutathione + 4-hydroxynon-2-enal <=> 4-hydroxy-2-nonenal-glutathione conjugate in the intracellular. MNXR63158_i (EC 2.5.1.18), encoded by MetaCyc_GJ8L_4367_MONOMER or MetaCyc_GJ8L_5030_MONOMER.
- H2O + 4-hydroxy-2-nonenal-glutathione conjugate <=> L-glutamate + 4-hydroxy-2-nonenal-[Cys-Gly] conjugate in the intracellular. MNXR63159_i (EC 3.4.19.9), no gene assigned.
- H2O + 4-hydroxy-2-nonenal-[Cys-Gly] conjugate <=> glycine + 4-hydroxy-2-nonenal-[L-Cys] conjugate in the intracellular. MNXR63160_i (EC 3.4.11.2), no gene assigned.
- 2-amino-3-hydroxybutanoic acid <=> glycine + acetaldehyde in the intracellular. MNXR63891_i (EC 4.1.2.5), encoded by MetaCyc_GJ8L_237_MONOMER.
- ethanol + L-glutamine residue <=> an ubiquinol + acetaldehyde in the intracellular. MNXR62271_i (EC 1.1.5.5), encoded by MetaCyc_GJ8L_1315_MONOMER or MetaCyc_GJ8L_5027_MONOMER.
- succinate(2-) + L-glutamine residue <=> an ubiquinol + fumarate(2-) in the intracellular. MNXR64189_i (EC 1.3.5.1), encoded by MetaCyc_GJ8L_2430_MONOMER or MetaCyc_GJ8L_2431_MONOMER.
- nitrite + H2O + L-glutamine residue <=> an ubiquinol + nitrate in the intracellular. MNXR63940_i (EC 1.7.99.4), encoded by MetaCyc_GJ8L_569_MONOMER or MetaCyc_GJ8L_571_MONOMER.
- beta-D-glucose + L-glutamine residue <=> an ubiquinol + D-glucono-1,5-lactone in the intracellular. MNXR61961_i (EC 1.1.5.2), no gene assigned.
- H(+) + NADH(2-) + L-glutamine residue <=> an ubiquinol + NAD(+) in the intracellular. MNXR63912_i (EC 1.6.5.3, 1.6.5.9), encoded by MetaCyc_GJ8L_508_MONOMER or MetaCyc_GJ8L_509_MONOMER or MetaCyc_GJ8L_511_MONOMER or MetaCyc_GJ8L_512_MONOMER or MetaCyc_GJ8L_513_MONOMER or MetaCyc_GJ8L_514_MONOMER or MetaCyc_GJ8L_515_MONOMER or MetaCyc_GJ8L_516_MONOMER or MetaCyc_GJ8L_517_MONOMER or MetaCyc_GJ8L_518_MONOMER or MetaCyc_GJ8L_519_MONOMER or MetaCyc_GJ8L_520_MONOMER.
- 5 H(+) + NADH(2-) + L-glutamine residue <=> 4 H(+) + an ubiquinol + NAD(+) in the intracellular. MNXR62045_i (EC 1.6.5.3), encoded by MetaCyc_GJ8L_508_MONOMER or MetaCyc_GJ8L_509_MONOMER or MetaCyc_GJ8L_510_MONOMER or MetaCyc_GJ8L_511_MONOMER or MetaCyc_GJ8L_512_MONOMER or MetaCyc_GJ8L_513_MONOMER or MetaCyc_GJ8L_514_MONOMER or MetaCyc_GJ8L_515_MONOMER or MetaCyc_GJ8L_516_MONOMER or MetaCyc_GJ8L_517_MONOMER or MetaCyc_GJ8L_518_MONOMER or MetaCyc_GJ8L_519_MONOMER or MetaCyc_GJ8L_520_MONOMER.
- (S)-dihydroorotate + L-glutamine residue <=> an ubiquinol + orotate in the intracellular. MNXR63948_i (EC 1.3.5.2, 1.3.99.11), encoded by MetaCyc_GJ8L_2120_MONOMER.
- 8 H(+) + 2 H2O + 2 L-glutamine residue <=> 8 H(+) + 2 an ubiquinol + dioxygen in the intracellular. MNXR63907_i (EC 1.10.3.10), encoded by MetaCyc_GJ8L_2722_MONOMER or MetaCyc_GJ8L_2724_MONOMER or MetaCyc_GJ8L_2725_MONOMER.
- H2O + pyruvate + L-glutamine residue <=> CO(2) + an ubiquinol + acetate in the intracellular. MNXR62394_i (EC 1.2.5.1), encoded by MetaCyc_GJ8L_2206_MONOMER or MetaCyc_GJ8L_3252_MONOMER.
- H(+) + an ubiquinol + (S)-1-pyrroline-5-carboxylate <=> L-proline + L-glutamine residue in the intracellular. MNXR63984_i, encoded by MetaCyc_GJ8L_2040_MONOMER.
- 2 a reduced c-type cytochrome + L-glutamine residue <=> an ubiquinol + 2 ferricytochrome c in the intracellular. MNXR61449_i (EC 1.10.2.2), no gene assigned.
- 4 H(+) + 2 H2O + 2 L-glutamine residue <=> 4 H(+) + 2 an ubiquinol + dioxygen in the intracellular. MNXR63906_i (EC 1.10.3.-), no gene assigned.
- L-glutamine residue + sn-glycerol 3-phosphate(2-) <=> an ubiquinol + glycerone phosphate in the intracellular. MNXR63900_i (EC 1.1.5.3), encoded by MetaCyc_GJ8L_534_MONOMER or MetaCyc_GJ8L_535_MONOMER or MetaCyc_GJ8L_536_MONOMER or MetaCyc_GJ8L_4827_MONOMER.
- pyruvate + glycerone phosphate <=> glycerone + phosphoenolpyruvate in the intracellular. Phosphoenolpyruvate:glycerone phosphotransferase (EC 2.7.1.121), encoded by MetaCyc_GJ8L_1207_MONOMER or MetaCyc_GJ8L_1208_MONOMER or MetaCyc_GJ8L_1209_MONOMER.
- glycerone + D-glyceraldehyde 3-phosphate <=> beta-D-fructofuranose 6-phosphate(2-) in the intracellular. MNXR37937_i (EC 4.1.2.-), encoded by MetaCyc_GJ8L_2281_MONOMER or MetaCyc_GJ8L_3041_MONOMER.
- H(+) + NADH(2-) + beta-D-fructofuranose 6-phosphate(2-) <=> NAD(+) + D-mannitol 1-phosphate in the intracellular. MNXR37190_i (EC 1.1.1.17), encoded by MetaCyc_GJ8L_5037_MONOMER.
- 3 H(+) + 2 NADH(2-) + L-histidine zwitterion <=> L-histidinol(1+) + H2O + 2 NAD(+) in the intracellular. L-Histidinol:NAD+ oxidoreductase (EC 1.1.1.23), encoded by hisD [CKO_00765] or MetaCyc_GJ8L_764_MONOMER.
- phytenal: C20H38O + NAD(+) + H2O <=> phytenate: C20H37O2 + NADH(2-) + 2 H(+) in the intracellular. RXN66-479, no gene assigned.
- H(+) + NADH(2-) + keto-D-fructuronate <=> D-mannonate + NAD(+) in the intracellular. MNXR37188_i (EC 1.1.1.57), encoded by MetaCyc_GJ8L_608_MONOMER.
- H(+) + NADH(2-) + a [glycine-cleavage complex H protein] N6-lipoyl-L-lysine <=> a [glycine-cleavage complex H protein] N6-dihydrolipoyl-L-lysine + NAD(+) in the intracellular. MNXR23378_i (EC 1.8.1.4), encoded by MetaCyc_GJ8L_3249_MONOMER or MetaCyc_GJ8L_4255_MONOMER.
- a [glycine-cleavage complex H protein] N6-aminomethyldihydrolipoyl-L-lysine + (6S)-5,6,7,8-tetrahydrofolate <=> a [glycine-cleavage complex H protein] N6-dihydrolipoyl-L-lysine + NH4(+) + (6R)-5,10-methylenetetrahydrofolate in the intracellular. MNXR20390_i (EC 2.1.2.10), encoded by MetaCyc_GJ8L_4255_MONOMER.
- (6R)-5,10-methylenetetrahydrofolate + H2O <=> formaldehyde + (6S)-5,6,7,8-tetrahydrofolate in the intracellular. R09093, no gene assigned.
- 2 H2O + formaldehyde <=> methanol + hydrogen peroxide in the intracellular. methanol:hydrogen-peroxide oxidoreductase (EC 1.11.1.21, 1.11.1.6, 1.11.1.7), encoded by CKO_RS02345 [CKO_00531] or katG [CKO_03050].
- H2O + a pectin <=> methanol + a pectate in the intracellular. MNXR37225_i (EC 3.1.1.11), encoded by MetaCyc_GJ8L_2358_MONOMER.
- methanol + a homogalacturonan <=> methylesterified 1,4-α-D-galacturonosyl + H2O in the intracellular. MNXR22497_i (EC 3.1.1.11), encoded by MetaCyc_GJ8L_2358_MONOMER.
- H(+) + a pimelyl-[acp] + methanol <=> a pimelyl-[acp] methyl ester + H2O in the intracellular. MNXR21513_i (EC 3.1.1.85), no gene assigned.
- H(+) + an enoylpimelyl-[acp] methyl ester + NADPH <=> a pimelyl-[acp] methyl ester + NADP(+) in the intracellular. MNXR21512_i (EC 1.3.1.10), no gene assigned.
- 2-dehydro-L-idonate + NADPH + H(+) <=> L-idonate + NADP(+) in the intracellular. RXN0-7021, encoded by MetaCyc_GJ8L_4991_MONOMER.
- H(+) + NADPH + 5-dehydro-D-gluconate <=> L-idonate + NADP(+) in the intracellular. MNXR6719_i (EC 1.1.1.128, 1.1.1.264), no gene assigned.
- H(+) + N-acetyl-L-2-aminoadipate 6-phosphate + NADPH <=> N-acetyl-L-2-aminoadipate semialdehyde + NADP(+) + phosphate in the intracellular. MNXR22677_i, encoded by MetaCyc_GJ8L_3029_MONOMER.
- H(+) + 2 nitrate + NADP(+) <=> 2 nitric oxide + 2 dioxygen + NADPH in the intracellular. nitric oxide, NADPH2:oxygen oxidoreductase (EC 1.14.12.17), encoded by MetaCyc_GJ8L_235_MONOMER.
- H2O + nitric oxide + ferricytochrome c <=> 2 H(+) + nitrite + a reduced c-type cytochrome in the intracellular. MNXR62051_i (EC 1.7.2.1), encoded by MetaCyc_GJ8L_4772_MONOMER.
- (S)-lactate + 2 ferricytochrome c <=> 2 a reduced c-type cytochrome + pyruvate in the intracellular. MNXR61999_i (EC 1.1.2.3), encoded by MetaCyc_GJ8L_5043_MONOMER.
- 7 H(+) + nitrite + 6 a reduced c-type cytochrome <=> NH4(+) + 2 H2O + 6 ferricytochrome c in the intracellular. MNXR61471_i (EC 1.7.2.2), encoded by MetaCyc_GJ8L_4772_MONOMER.
- 3 H(+) + a reduced c-type cytochrome + nitric oxide <=> ferricytochrome c + hydroxylamine in the intracellular. MNXR63083_i (EC 1.7.2.-), no gene assigned.
- H2O + 2 ferricytochrome c + dinitrogen oxide <=> 2 H(+) + 2 a reduced c-type cytochrome + 2 nitric oxide in the intracellular. MNXR62050_i (EC 1.7.2.5), encoded by MetaCyc_GJ8L_4054_MONOMER or MetaCyc_GJ8L_4055_MONOMER.
- 2 H2O + 4 ferricytochrome c <=> 4 a reduced c-type cytochrome + dioxygen in the intracellular. MNXR61914_i (EC 1.9.3.1), no gene assigned.
- H2O + 2 ferricytochrome c + dinitrogen <=> 2 H(+) + 2 a reduced c-type cytochrome + dinitrogen oxide in the intracellular. MNXR62554_i (EC 1.7.2.4), no gene assigned.
- H2O + 2 an oxidized pseudoazurin + dinitrogen oxide <=> 2 H(+) + a reduced pseudoazurin + 2 nitric oxide in the intracellular. MNXR22275_i (EC 1.7.9.-), encoded by MetaCyc_GJ8L_4055_MONOMER.
- dioxygen + dinitrogen <=> 2 nitric oxide in the intracellular. R09996, no gene assigned.
- H2O + dinitrogen oxide + a menaquinone <=> 2 nitric oxide + a menaquinol in the intracellular. MNXR62553_i (EC 1.7.5.2), encoded by MetaCyc_GJ8L_4055_MONOMER.
- protoporphyrinogen(2-) + 3 a menaquinone <=> 3 a menaquinol + Protoporphyrin in the intracellular. MNXR63934_i (EC 1.3.5.3), encoded by MetaCyc_GJ8L_192_MONOMER.
- 2 H(+) + nitrite + H2O + a menaquinone <=> 2 H(+) + nitrate + a menaquinol in the intracellular. MNXR52426_i (EC 1.7.5.1), encoded by MetaCyc_GJ8L_569_MONOMER.
- a menaquinol + oxaloacetate <=> a menaquinone + (S)-malate in the intracellular. MNXR52452_i (EC 1.1.5.4), no gene assigned.
- 5 H(+) + NADH(2-) + a menaquinone <=> 4 H(+) + a menaquinol + NAD(+) in the intracellular. MNXR63917_i (EC 1.6.5.-), encoded by MetaCyc_GJ8L_510_MONOMER.
- 2 H(+) + H2 + a menaquinone <=> 2 H(+) + a menaquinol in the intracellular. MNXR63898_i (EC 1.12.99.6), encoded by MetaCyc_GJ8L_4374_MONOMER or MetaCyc_GJ8L_4375_MONOMER or MetaCyc_GJ8L_4376_MONOMER or MetaCyc_GJ8L_4377_MONOMER.
- 2 H(+) + formate + a menaquinone <=> H(+) + CO(2) + a menaquinol in the intracellular. MNXR52040_i (EC 1.1.5.6), encoded by MetaCyc_GJ8L_1512_MONOMER or MetaCyc_GJ8L_3112_MONOMER.
- succinate(2-) + a menaquinone <=> a menaquinol + fumarate(2-) in the intracellular. MNXR52112_i (EC 1.3.5.4), encoded by MetaCyc_GJ8L_3671_MONOMER or MetaCyc_GJ8L_3672_MONOMER or MetaCyc_GJ8L_3673_MONOMER or MetaCyc_GJ8L_3674_MONOMER.
- AH2 + fumarate(2-) <=> succinate(2-) + an oxidized electron acceptor in the intracellular. succinate:acceptor oxidoreductase (EC 1.3.99.1), encoded by sdhB [CKO_02435] or sdhA [CKO_02436] or sdhD [CKO_02437] or sdhC [CKO_02438] or frdA [CKO_03678] or frdB [CKO_03679] or frdC [CKO_03680] or frdD [CKO_03681] or MetaCyc_GJ8L_3673_MONOMER or MetaCyc_GJ8L_3674_MONOMER.
- H2O + 3-demethylubiquinol-8 + an oxidized electron acceptor <=> 5-methoxy-2-methyl-3-octaprenylhydroquinone + AH2 + dioxygen in the intracellular. MNXR62055_i (EC 1.14.-.-), encoded by MetaCyc_GJ8L_2494_MONOMER.
- H(+) + 5-methoxy-2-methyl-3-octaprenylhydroquinone + S-adenosyl-L-homocysteine <=> S-adenosyl-L-methionine + 6-methoxy-2-octaprenylhydroquinone in the intracellular. MNXR36762_i (EC 2.1.1.201), encoded by MetaCyc_GJ8L_175_MONOMER.
- H2O + NADP(+) + 6-methoxy-2-octaprenylhydroquinone <=> H(+) + 2-methoxy-6-(all-trans-octaprenyl)phenol + dioxygen + NADPH in the intracellular. MNXR36761_i (EC 1.14.13.-), encoded by MetaCyc_GJ8L_4258_MONOMER.
- 2 plastoquinol-9 + dioxygen <=> 2 plastoquinone-9 + 2 H2O + 4 hnu in the intracellular. MNXR26753_i (EC 1.10.3.9), no gene assigned.
- 2 H(+) + plastoquinol-9 + 2 an oxidized plastocyanin <=> 4 H(+) + plastoquinone-9 + 2 a reduced plastocyanin in the intracellular. Plastoquinol:oxidized-plastocyanin oxidoreductase (EC 1.10.9.1, 1.10.99.1), no gene assigned.
- reduced ferredoxin + an oxidized plastocyanin <=> oxidized ferredoxin + hnu + a reduced plastocyanin in the intracellular. plastocyanin:ferredoxin oxidoreductase (light-dependent) (EC 1.97.1.12), no gene assigned.
- 3 H(+) + NH4(+) + 2 reduced ferredoxin + 2-oxoglutarate <=> 2 oxidized ferredoxin + H2O + L-glutamate in the intracellular. L-glutamate:ferredoxin oxidoreductase (deaminating) (EC 1.4.7.1), encoded by MetaCyc_GJ8L_4607_MONOMER or MetaCyc_GJ8L_4608_MONOMER.
- 2 H(+) + reduced ferredoxin <=> oxidized ferredoxin + H2 in the intracellular. hydrogen:ferredoxin oxidoreductase (EC 1.12.7.2, 1.12.99.-), encoded by MetaCyc_GJ8L_4374_MONOMER or MetaCyc_GJ8L_4375_MONOMER or MetaCyc_GJ8L_4376_MONOMER or MetaCyc_GJ8L_4377_MONOMER.
- 5 H(+) + NADH(2-) + 2 reduced ferredoxin <=> 2 oxidized ferredoxin + NAD(+) + 2 H2 in the intracellular. hydrogen:NAD+, ferredoxin oxidoreductase (EC 1.12.1.4), encoded by MetaCyc_GJ8L_4374_MONOMER or MetaCyc_GJ8L_4375_MONOMER or MetaCyc_GJ8L_4376_MONOMER or MetaCyc_GJ8L_4377_MONOMER.
- H(+) + 2 reduced ferredoxin + NADP(+) <=> 2 oxidized ferredoxin + NADPH in the intracellular. Ferredoxin:NADP+ oxidoreductase (EC 1.18.1.2), encoded by MetaCyc_GJ8L_3069_MONOMER.
- H2 <=> 2 H(+) + 2 e(-) in the intracellular. Reduced ferredoxin:dinitrogen oxidoreductase (ATP-hydrolysing) (EC 1.18.6.1), encoded by MetaCyc_GJ8L_4068_MONOMER.
- thioredoxin <=> thioredoxin disulfide + 2 e(-) in the intracellular. MNXR64198_i, no gene assigned.
- thioredoxin + alkyl hydroperoxide <=> thioredoxin disulfide + H2O + a primary alcohol in the intracellular. MNXR63926_i (EC 1.11.1.15), encoded by MetaCyc_GJ8L_307_MONOMER or MetaCyc_GJ8L_1395_MONOMER.
- acceptor beta-D-glucuronoside + H2O <=> a primary alcohol + D-glucuronate in the intracellular. MNXR61891_i (EC 3.2.1.31), no gene assigned.
- a primary alcohol + an oxidized azurin <=> aldehyde + a reduced azurin in the intracellular. alcohol:azurin oxidoreductase (EC 1.1.9.1), encoded by MetaCyc_GJ8L_1315_MONOMER or MetaCyc_GJ8L_5027_MONOMER.
- 2 an oxidized cytochrome cL + a primary alcohol <=> 2 a reduced cytochrome cL + aldehyde in the intracellular. MNXR37386_i (EC 1.1.2.7), encoded by MetaCyc_GJ8L_1315_MONOMER or MetaCyc_GJ8L_5027_MONOMER.
- a primary alcohol + 2 an oxidized cytochrome c550 <=> aldehyde + 2 a reduced cytochrome c550 in the intracellular. MNXR37387_i (EC 1.1.2.8), encoded by MetaCyc_GJ8L_1315_MONOMER or MetaCyc_GJ8L_5027_MONOMER.
- H(+) + aldehyde + NADPH <=> NADP(+) + a primary alcohol in the intracellular. primary_alcohol:NADP+ oxidoreductase (EC 1.1.1.2, 1.1.1.71), encoded by MetaCyc_GJ8L_1315_MONOMER or MetaCyc_GJ8L_5027_MONOMER.
- a primary alcohol + phosphate <=> phosphate monoester (0) + H2O in the intracellular. phosphate-monoester phosphohydrolase (EC 3.1.3.1, 3.1.3.2), encoded by MetaCyc_GJ8L_2781_MONOMER or MetaCyc_GJ8L_3837_MONOMER.
- H2O + acetyl ester <=> H(+) + acetate + a primary alcohol in the intracellular. Acetic-ester acetylhydrolase (EC 3.1.1.6), encoded by MetaCyc_GJ8L_2666_MONOMER.
- H2O + glycerol 1-phosphodiester <=> H(+) + sn-glycerol 3-phosphate(2-) + a primary alcohol in the intracellular. Glycerophosphodiester glycerophosphohydrolase (EC 3.1.4.46), encoded by MetaCyc_GJ8L_538_MONOMER or MetaCyc_GJ8L_4852_MONOMER.
- H2O + NAD(+) + a primary alcohol <=> H(+) + NADH(2-) + alkyl hydroperoxide in the intracellular. MNXR62107_i (EC 1.8.1.-), encoded by MetaCyc_GJ8L_2546_MONOMER.
- NADH(2-) + CO(2) + D-ribulose 5-phosphate(2-) <=> 6-phosphonatooxy-D-gluconate + NAD(+) in the intracellular. MNXR22552_i (EC 1.1.1.-), no gene assigned.
- H2O + 6-phosphonatooxy-D-gluconate <=> D-gluconate + phosphate in the intracellular. MNXR24214_i (EC 3.1.3.-), encoded by MetaCyc_GJ8L_60_MONOMER.
- H(+) + NADPH + 5-dehydro-D-gluconate <=> D-gluconate + NADP(+) in the intracellular. D-Gluconate:NADP+ 5-oxidoreductase (EC 1.1.1.69), encoded by MetaCyc_GJ8L_2786_MONOMER.
- H(+) + a trans-Δ3-cis-Δ5-dodecenoyl-[acp] + NADPH <=> a cis-Δ5-dodecenoyl-[acp] + NADP(+) in the intracellular. MNXR24132_i (EC 1.3.1.10), no gene assigned.
- a 3-oxo-cis-Δ7-tetradecenoyl-[acp] + CO(2) + holo-[acyl-carrier protein] <=> a cis-Δ5-dodecenoyl-[acp] + a malonyl-[acp] in the intracellular. MNXR37315_i (EC 2.3.1.41), no gene assigned.
- CO(2) + a 3-oxo-palmitoyl-[acp] + holo-[acyl-carrier protein] <=> a myristoyl-[acp] + a malonyl-[acp] in the intracellular. MNXR37885_i (EC 2.3.1.41), no gene assigned.
- ATP + myristate + holo-[acyl-carrier protein] <=> diphosphate(3-) + AMP + a myristoyl-[acp] in the intracellular. MNXR62884_i (EC 6.2.1.20), no gene assigned.
- holo-[acyl-carrier protein] + Kdo2-lipid A(6-) <=> (KDO)2-(lauroyl)-lipid IVA + a myristoyl-[acp] in the intracellular. MNXR37201_i (EC 2.3.1.-), encoded by MetaCyc_GJ8L_1106_MONOMER.
- (KDO)2-(palmitoleoyl-myristoyl)-lipid A + holo-[acyl-carrier protein] <=> a myristoyl-[acp] + (KDO)2-(palmitoleoyl)-lipid IVA in the intracellular. MNXR37202_i (EC 2.3.1.-), encoded by MetaCyc_GJ8L_1106_MONOMER.
- (KDO)2-(palmitoleoyl)-lipid IVA + holo-[acyl-carrier protein] <=> a palmitoleoyl-[acp] + (KDO)2-lipid IVA in the intracellular. MNXR37224_i (EC 2.3.1.-), no gene assigned.
- H2O + a palmitoleoyl-[acp] <=> H(+) + holo-[acyl-carrier protein] + palmitoleate in the intracellular. MNXR37888_i (EC 3.1.2.14), no gene assigned.
- CO(2) + a 3-oxo-myristoyl-[acp] + holo-[acyl-carrier protein] <=> a dodecanoyl-[acp] + a malonyl-[acp] in the intracellular. MNXR37884_i (EC 2.3.1.41), no gene assigned.
- CO(2) + a 3-oxo-dodecanoyl-[acp] + holo-[acyl-carrier protein] <=> a decanoyl-[acp] + a malonyl-[acp] in the intracellular. MNXR37883_i (EC 2.3.1.41), no gene assigned.
- CO(2) + a 3-oxo-decanoyl-[acp] + holo-[acyl-carrier protein] <=> an octanoyl-[acp] + a malonyl-[acp] in the intracellular. MNXR37882_i (EC 2.3.1.41), no gene assigned.
- ATP + octanoate + holo-[acyl-carrier protein] <=> diphosphate(3-) + AMP + an octanoyl-[acp] in the intracellular. MNXR37668_i (EC 6.2.1.20), encoded by MetaCyc_GJ8L_4194_MONOMER.
- an octanoyl-[acp] + lipoylprotein <=> a [lipoyl-carrier protein] N6-octanoyl-L-lysine + holo-[acyl-carrier protein] in the intracellular. MNXR63989_i (EC 2.3.1.181), encoded by MetaCyc_GJ8L_2521_MONOMER.
- ATP + octanoate + lipoylprotein <=> diphosphate(3-) + AMP + a [lipoyl-carrier protein] N6-octanoyl-L-lysine in the intracellular. MNXR63877_i, no gene assigned.
- 2 5'-deoxyadenosine + 2 L-methionine zwitterion + a [lipoyl-carrier protein] N6-lipoyl-L-lysine <=> 2 S-adenosyl-L-methionine + a [lipoyl-carrier protein] N6-octanoyl-L-lysine + 2 hydrogen sulfide in the intracellular. MNXR63990_i (EC 2.8.1.8), encoded by MetaCyc_GJ8L_2523_MONOMER.
- S-adenosyl-L-homocysteine + a methylated methyl acceptor <=> S-adenosyl-L-methionine + a demethylated methyl acceptor in the intracellular. MNXR49698_i (EC 2.1.1.-), no gene assigned.
- H(+) + 2-O-methylguanosine2251 in 23S rRNA + S-adenosyl-L-homocysteine <=> guanosine2251 in 23S rRNA + S-adenosyl-L-methionine in the intracellular. MNXR62408_i (EC 2.1.1.185), encoded by MetaCyc_GJ8L_3645_MONOMER.
- S-adenosyl-L-methionine + an inactive ribonucleoside triphosphate reductase <=> an active ribonucleoside triphosphate reductase + 5'-deoxyadenosine + L-methionine zwitterion in the intracellular. MNXR20781_i (EC 1.97.1.-), encoded by MetaCyc_GJ8L_3575_MONOMER.
- S-adenosyl-L-methionine + a reduced flavodoxin + a [formate C acetyltransferase]-glycine <=> a [formate C acetyltransferase]-glycin -2-yl radical + a flavodoxin semiquinone + 5'-deoxyadenosine + L-methionine zwitterion in the intracellular. MNXR49917_i (EC 1.97.1.4), encoded by MetaCyc_GJ8L_2166_MONOMER.
- H(+) + biotin + 2 5'-deoxyadenosine + 2 L-methionine zwitterion + an unsulfurated sulfur acceptor <=> dethiobiotin(1-) + 2 S-adenosyl-L-methionine + S-sulfanyl-[acceptor] in the intracellular. MNXR49040_i (EC 2.8.1.6), encoded by MetaCyc_GJ8L_2349_MONOMER.
- an L-cysteine desulfurase + S-sulfanyl-[acceptor] <=> an [L-cysteine desulfurase]-S-sulfanyl-L-cysteine + a sulfur acceptor in the intracellular. MNXR49618_i, encoded by MetaCyc_GJ8L_251_MONOMER or MetaCyc_GJ8L_1710_MONOMER or MetaCyc_GJ8L_1712_MONOMER.
- L-cysteine zwitterion + an L-cysteine desulfurase <=> L-alanine zwitterion + an [L-cysteine desulfurase]-S-sulfanyl-L-cysteine in the intracellular. MNXR24160_i (EC 2.8.1.7), encoded by MetaCyc_GJ8L_251_MONOMER or MetaCyc_GJ8L_1710_MONOMER or MetaCyc_GJ8L_1712_MONOMER.
- AMP + an L-cysteine desulfurase + a thiocarboxy-adenylated-[ThiS-Protein] <=> an [L-cysteine desulfurase]-S-sulfanyl-L-cysteine + a carboxy-adenylated-[ThiS sulfur-carrier protein] in the intracellular. MNXR22265_i, no gene assigned.
- a carboxy-adenylated small subunit of molybdopterin synthase + an [L-cysteine desulfurase]-S-sulfanyl-L-cysteine <=> a thiocarboxylated small subunit of molybdopterin synthase + AMP + an L-cysteine desulfurase in the intracellular. MNXR22178_i (EC 2.8.1.11), no gene assigned.
- 2 a small subunit of molybdopterin synthase + molybdopterin(3-) <=> 2 a thiocarboxylated small subunit of molybdopterin synthase + precursor Z + H2O in the intracellular. MNXR63500_i (EC 2.8.1.12), encoded by MetaCyc_GJ8L_2338_MONOMER.
- diphosphate(3-) + precursor Z <=> GTP in the intracellular. MNXR9544_i (EC 4.1.99.18), encoded by MetaCyc_GJ8L_2341_MONOMER.
- a ThiI sulfur-carrier protein + AMP + a thiocarboxy-adenylated-[ThiS-Protein] <=> a [ThiI sulfur-carrier protein]-S-sulfanylcysteine + a carboxy-adenylated-[ThiS sulfur-carrier protein] in the intracellular. MNXR24016_i, no gene assigned.
- L-cysteine zwitterion + a [ThiI sulfur-carrier protein]-L-cysteine <=> a [ThiI sulfur-carrier protein]-S-sulfanylcysteine + L-alanine zwitterion in the intracellular. MNXR49832_i (EC 2.8.1.7), encoded by MetaCyc_GJ8L_251_MONOMER or MetaCyc_GJ8L_1710_MONOMER or MetaCyc_GJ8L_1712_MONOMER.
- H(+) + L-cysteine zwitterion + a sulfur acceptor <=> L-alanine zwitterion + S-sulfanyl-[acceptor] in the intracellular. MNXR62633_i (EC 2.8.1.7), encoded by MetaCyc_GJ8L_251_MONOMER or MetaCyc_GJ8L_1710_MONOMER or MetaCyc_GJ8L_1712_MONOMER.
- H(+) + S-adenosyl-L-homocysteine + 5'-deoxyadenosine + L-methionine zwitterion + an unsulfurated sulfur acceptor + 2-methylthio-N-6-isopentyl adenosine-37 tRNA <=> 2 S-adenosyl-L-methionine + N-6-isopentyl adenosine-37 tRNA + S-sulfanyl-[acceptor] in the intracellular. MNXR49860_i (EC 2.8.1.-), encoded by MetaCyc_GJ8L_2495_MONOMER.